palmitoleate biosynthesis II (plants and bacteria) in an organism or community that the file does not name
Subsystem of ecoli_k12 (kshitijtandon/fisabio-gapseq-workshop), a genome-scale metabolic model of an organism or community that the file does not name. It holds 6 reactions and 2 genes.

1. Dodecanoyl-[acyl-carrier-protein] hydrolase, EC 3.1.2.14
   H2O + Dodecanoyl-ACP → H+ + ACP + ddca  (cytosol)
   Genes: NP_415027.1 or NP_417926.1

2. fatty-acyl-ACP hydrolase, EC 3.1.2.14
   H2O + Decanoyl-ACP → H+ + ACP + Decanoate  (cytosol)
   Genes: NP_415027.1

3. fatty-acyl-ACP hydrolase, EC 3.1.2.14
   H2O + Myristoyl-ACP → H+ + ACP + Myristic acid  (cytosol)
   Genes: NP_415027.1

4. fatty-acyl-ACP hydrolase, EC 3.1.2.14
   H2O + Octanoyl-ACP → H+ + ACP + octanoate  (cytosol)
   Genes: NP_415027.1

5. fatty-acyl-ACP hydrolase, EC 3.1.2.14
   H2O + Octadecanoyl-ACP → H+ + ACP + ocdca  (cytosol)
   Genes: NP_415027.1

6. RXN-9548, EC 3.1.2.14
   H2O + Stearoyl-[acyl-carrier protein] → H+ + ACP + ocdca  (cytosol)
   Genes: NP_415027.1

Genes: NP_415027.1, NP_417926.1